One subsystem of Model Exported from COBRA Toolbox (segrelab/Prochlorococcus_Model), a genome-scale metabolic model of Prochlorococcus marinus subsp. pastoris str. CCMP1986: 3 reactions and 3 genes.

- L-Glutamate -> D-Glutamate in the cytoplasm. glutamate racemase, encoded by COBRAProtein243 [PMM0617].
- ATP + D-Glutamate + UDP-N-acetylmuramoyl-L-alanine -> ADP + Orthophosphate + UDP-N-acetylmuramoyl-L-alanyl-D-glutamate in the cytoplasm. UDP-N-acetylmuramoyl-L-alanine:D-glutamate ligase(ADP-forming), encoded by COBRAProtein462 [PMM1364].
- ATP + L-Alanine + UDP-N-acetylmuramate -> ADP + Orthophosphate + UDP-N-acetylmuramoyl-L-alanine in the cytoplasm. UDP-N-acetylmuramate:L-alanine ligase, encoded by COBRAProtein6 [PMM0022].

Genes: COBRAProtein243, COBRAProtein462, COBRAProtein6

Subsystem: D-Glutamine and D-glutamate metabolism